Tyrosine metabolism in Escherichia coli 89 0511
Subsystem of AGORA2 Escherichia coli 89 0511, a genome-scale metabolic model of Escherichia coli 89 0511, version 2.01. It holds 9 reactions and 15 genes.

1. 3, 4-Dihydroxyphenylethyleneglycol:NAD+ Oxidoreductase, EC 1.1.1.1
   3,4-Dihydroxymandelaldehyde + proton + Nicotinamide adenine dinucleotide - reduced <=> 3,4-Dihydroxyphenylethyleneglycol + Nicotinamide adenine dinucleotide  (cytosol)
   Genes: BE19_RS04720 or BE19_RS04285 or BE19_RS22680 or BE19_RS00655 or BE19_RS14830

2. Gentisate:oxygen 1,2-oxidoreductase (decyclizing)
   2,5-dihydroxybenzoate + O2 <=> proton + Maleylpyruvate  (cytosol)
   Genes: BE19_RS11495 or WP_000131688.1

3. 3-Maleylpyruvate cis-trans-isomerase
   Maleylpyruvate <=> 3-Fumarylpyruvate  (cytosol)
   Genes: WP_000861334.1

4. Arogenate dehydrogenase (NAD+), EC 1.3.1.43
   L-Arogenate + Nicotinamide adenine dinucleotide <=> Carbon dioxide + Nicotinamide adenine dinucleotide - reduced + L-tyrosine  (cytosol)
   Genes: 1005399.3.3322_10_23.peg

5. 2-iminoacetate synthase
   S-Adenosyl-L-methionine + Nicotinamide adenine dinucleotide phosphate - reduced + L-tyrosine <=> 5-Deoxyadenosine + proton + Iminoglycine + L-methionine + Nicotinamide adenine dinucleotide phosphate + p-Cresol  (cytosol)
   Genes: 1005399.3.4762.peg

6. Tyrosine Transaminase, EC 2.6.1.1, 2.6.1.5, 2.6.1.57, 2.6.1.9
   2-Oxoglutarate + L-tyrosine <=> 3-(4-hydroxyphenyl)pyruvate + L-glutamate  (cytosol)
   Genes: 1005399.3.1122_16_21.peg or 1005399.3.1122_16_21.peg or 1005399.3.2657_20.peg or 1005399.3.4930_16.peg

7. 4-Hydroxyphenylpyruvate:oxygen oxidoreductase (decarboxylating)
   2 3-(4-hydroxyphenyl)pyruvate + O2 => 2 4-hydroxyphenylacetate + 2 Carbon dioxide  (cytosol)
   Genes: WP_000815358.1

8. prephenate dehydrogenase, EC 1.3.1.12
   Nicotinamide adenine dinucleotide + Prephenate => 3-(4-hydroxyphenyl)pyruvate + Carbon dioxide + Nicotinamide adenine dinucleotide - reduced  (cytosol)
   Genes: 1005399.3.3322_10_23.peg

9. PrephenateNADP+ oxidoreductase(decarboxylating), EC 1.3.1.13
   Nicotinamide adenine dinucleotide phosphate + Prephenate => 3-(4-hydroxyphenyl)pyruvate + Carbon dioxide + Nicotinamide adenine dinucleotide phosphate - reduced  (cytosol)
   Genes: BE19_RS09095